Cardiolipin Biosynthesis CL(i-13:0/i-22:0/i-20:0/i-19:0) (SMP0060443, PW061393)

Organism: Homo sapiens
Category: Metabolite Pathway / Disease

Reactions
1. NADH + Dihydroxyacetone phosphate + Hydrogen Ion => NAD + Glycerol 3-phosphate; catalyst: Glycerol-3-phosphate dehydrogenase [NAD(+)], cytoplasmic (GPD1)
2. Isotridecanoyl-CoA + Glycerol 3-phosphate => Coenzyme A + LPA(i-13:0/0:0); catalyst: Glycerol-3-phosphate acyltransferase 1, mitochondrial (GPAM)
3. LPA(i-13:0/0:0) + Isodocosanoyl-CoA => Coenzyme A + PA(i-13:0/i-22:0); catalyst: 1-acyl-sn-glycerol-3-phosphate acyltransferase epsilon (AGPAT5)
4. Cytidine triphosphate + PA(i-13:0/i-22:0) => CDP-DG(i-13:0/i-22:0) + Pyrophosphate; catalyst: Phosphatidate cytidylyltransferase 2 (CDS2); EC 2.7.7.41
5. CDP-DG(i-13:0/i-22:0) + Glycerol 3-phosphate => Cytidine monophosphate + PGP(i-13:0/i-22:0); catalyst: CDP-diacylglycerol--glycerol-3-phosphate 3-phosphatidyltransferase, mitochondrial (PGS1); EC 2.7.8.5
6. Water + PGP(i-13:0/i-22:0) => PG(i-13:0/i-22:0) + Phosphate; catalyst: Phosphatidylglycerophosphatase and protein-tyrosine phosphatase 1 (PTPMT1)
7. CDP-DG(i-20:0/i-19:0) + PG(i-13:0/i-22:0) => Cytidine monophosphate + CL(i-13:0/i-22:0/i-20:0/i-19:0); catalyst: Cardiolipin synthase (CRLS1)

Linked pathways
Glycolysis via Dihydroxyacetone phosphate

Proteins
Phosphatidate cytidylyltransferase 2 (CDS2, O95674); Cardiolipin synthase (CRLS1, Q9UJA2); CDP-diacylglycerol--glycerol-3-phosphate 3-phosphatidyltransferase, mitochondrial (PGS1, Q32NB8); Glycerol-3-phosphate acyltransferase 1, mitochondrial (GPAM, Q9HCL2); Glycerol-3-phosphate dehydrogenase [NAD(+)], cytoplasmic (GPD1, P21695); Phosphatidylglycerophosphatase and protein-tyrosine phosphatase 1 (PTPMT1, Q8WUK0); 1-acyl-sn-glycerol-3-phosphate acyltransferase epsilon (AGPAT5, Q9NUQ2)

Metabolites
CDP-DG(i-13:0/i-22:0); CDP-DG(i-20:0/i-19:0); CL(i-13:0/i-22:0/i-20:0/i-19:0); Coenzyme A; Cytidine monophosphate; Cytidine triphosphate; Dihydroxyacetone phosphate; Glycerol 3-phosphate; Hydrogen Ion; Isodocosanoyl-CoA; Isotridecanoyl-CoA; LPA(i-13:0/0:0); NAD; NADH; PA(i-13:0/i-22:0); PG(i-13:0/i-22:0); PGP(i-13:0/i-22:0); Phosphate; Pyrophosphate; Water

Summary
Cardiolipin (CL) is an important component of the inner mitochondrial membrane where it constitutes about 20% of the total lipid composition. It is essential for the optimal function of numerous enzymes that are involved in mitochondrial energy metabolism. (Wikipedia) Cardiolipin biosynthesis occurs mainly in the mitochondria, but there also exists an alternative synthesis route for CDP-diacylglycerol that takes place in the endoplasmic reticulum. This second route may supplement this pathway. All membrane-localized enzymes are coloured dark green in the image. First, dihydroxyacetone phosphate (or glycerone phosphate) from glycolysis is used by the cytosolic enzyme glycerol-3-phosphate dehydrogenase [NAD(+)] to synthesize sn-glycerol 3-phosphate. Second, the mitochondrial outer membrane enzyme glycerol-3-phosphate acyltransferase esterifies an acyl-group to the sn-1 position of sn-glycerol 3-phosphate to form 1-acyl-sn-glycerol 3-phosphate (lysophosphatidic acid or LPA). Third, the enzyme 1-acyl-sn-glycerol-3-phosphate acyltransferase converts LPA into phosphatidic acid (PA or 1,2-diacyl-sn-glycerol 3-phosphate) by esterifying an acyl-group to the sn-2 position of the glycerol backbone. PA is then transferred to the inner mitochondrial membrane to continue cardiolipin synthesis. Fourth, magnesium-dependent phosphatidate cytidylyltransferase catalyzes the conversion of PA into CDP-diacylglycerol. Fifth, CDP-diacylglycerol--glycerol-3-phosphate 3-phosphatidyltransferase synthesizes phosphatidylglycerophosphate (PGP). Sixth, phosphatidylglycerophosphatase and protein-tyrosine phosphatase dephosphorylates PGP to form phosphatidylglycerol (PG). Last, cardiolipin synthase catalyzes the synthesis of cardiolipin by transferring a phosphatidyl group from a second CDP-diacylglycerol to PG. It requires a divalent metal cation cofactor. Newly synthesized cardiolipins undergo remodeling, a process carried out by the enzyme tafazzin. A mutated tafazzin gene disrupts this post-synthetic remodeling and causes Barth syndrome (BTHS), an X-linked human disease (PMID: 16973164). BTHS patients seem to lack acyl specificity and consequently, many potential cardiolipin species can exist (PMID: 16226238).

References
PMID 16678169, PMID 21173190, PMID 22409430, PMID 18238778, PMID 16460752, PMID 24549054, PMID 7772607, PMID 14702039, PMID 17974005